One subsystem of Pseudomonas_E_sp__S36_bc31__testmultiplegenomes_RAST_fbamodel_SEED_model (TheMEMOLab/SalmonMicrobialGenomeAtlas_SMGA), a genome-scale metabolic model of an organism or community that the file does not name: 14 reactions and 11 genes.
The model file names no subsystems; reactions are grouped by the subsystem or pathway that their identifiers have in BiGG, VMH, KEGG or MetaCyc, so a group may be only a fragment of its pathway.

- ATP + PAN => ADP + H+ + 4-phosphopantothenate in the cytosol_0. ATP:pantothenate 4'-phosphotransferase (EC 2.7.1.33), encoded by Pseudomonas_E_sp._S36_bc31__testmultiplegenomes.RAST.CDS.4865.
- CTP + L-Cysteine + 4-phosphopantothenate => PPi + CMP + 2 H+ + (R)-4'-Phosphopantothenoyl-L-cysteine in the cytosol_0. 4 Phosphopantothenate L cysteine ligase (EC 6.3.2.5), encoded by Pseudomonas_E_sp._S36_bc31__testmultiplegenomes.RAST.CDS.4402.
- H+ + (R)-4'-Phosphopantothenoyl-L-cysteine => CO2 + Phosphopantetheine in the cytosol_0. N-[(R)-4'-Phosphopantothenoyl]-L-cysteine carboxy-lyase (EC 4.1.1.36), encoded by Pseudomonas_E_sp._S36_bc31__testmultiplegenomes.RAST.CDS.4402.
- ATP + Phosphopantetheine => PPi + Dephospho-CoA in the cytosol_0. ATP:pantetheine-4'-phosphate adenylyltransferase (EC 2.7.7.3), encoded by Pseudomonas_E_sp._S36_bc31__testmultiplegenomes.RAST.CDS.4600.
- ATP + Dephospho-CoA => ADP + CoA + H+ in the cytosol_0. ATP:dephospho-CoA 3'-phosphotransferase (EC 2.7.1.24), encoded by Pseudomonas_E_sp._S36_bc31__testmultiplegenomes.RAST.CDS.5148.
- ATP + L-Cysteine + 4-phosphopantothenate => PPi + AMP + 2 H+ + (R)-4'-Phosphopantothenoyl-L-cysteine in the cytosol_0. 4 Phosphopantothenate L cysteine ligase (EC 6.3.2.5, 6.3.2.51), encoded by Pseudomonas_E_sp._S36_bc31__testmultiplegenomes.RAST.CDS.4402.
- ATP + N-Pantothenoylcysteine => ADP + H+ + (R)-4'-Phosphopantothenoyl-L-cysteine in the cytosol_0. ATP:pantothenate 4'-phosphotransferase (EC 2.7.1.33), encoded by Pseudomonas_E_sp._S36_bc31__testmultiplegenomes.RAST.CDS.4865.
- NADP + Pantoate <=> NADPH + H+ + 2-Dehydropantoate in the cytosol_0. Pantoate NADP plus 2 oxidoreductase (EC 1.1.1.169), encoded by Pseudomonas_E_sp._S36_bc31__testmultiplegenomes.RAST.CDS.5623 or Pseudomonas_E_sp._S36_bc31__testmultiplegenomes.RAST.CDS.6205.
- H2O + 3-Methyl-2-oxobutanoate + 5-10-Methylenetetrahydrofolate <=> Tetrahydrofolate + 2-Dehydropantoate in the cytosol_0. 5 10 Methylenetetrahydrofolate 3 methyl 2 oxobutanoate hydroxymethyltransferase (EC 2.1.2.11), encoded by Pseudomonas_E_sp._S36_bc31__testmultiplegenomes.RAST.CDS.5162.
- ATP + Pantetheine => ADP + H+ + Phosphopantetheine in the cytosol_0. ATP:pantothenate 4'-phosphotransferase (EC 2.7.1.33, 2.7.1.34), encoded by Pseudomonas_E_sp._S36_bc31__testmultiplegenomes.RAST.CDS.4865.
- NADPH + H+ + ALCTT <=> NADP + 2,3-Dihydroxy-isovalerate in the cytosol_0. 2,3-Dihydroxy-3-methylbutanoate:NADP+ oxidoreductase (isomerizing) (EC 1.1.1.86), encoded by Pseudomonas_E_sp._S36_bc31__testmultiplegenomes.RAST.CDS.5189.
- 2,3-Dihydroxy-isovalerate => H2O + 3-Methyl-2-oxobutanoate in the cytosol_0. 2,3-Dihydroxy-3-methylbutanoate hydro-lyase (EC 4.2.1.9), encoded by Pseudomonas_E_sp._S36_bc31__testmultiplegenomes.RAST.CDS.4590.
- H2O + ACP => 2 H+ + Phosphopantetheine + apo-ACP in the cytosol_0. [Acyl-carrier-protein] 4'-pantetheine-phosphohydrolase (EC 3.1.4.14), encoded by Pseudomonas_E_sp._S36_bc31__testmultiplegenomes.RAST.CDS.2786.
- CoA + apo-ACP <=> Adenosine 3-5-bisphosphate + ACP in the cytosol_0. CoA:apo-[acyl-carrier-protein] pantetheinephosphotransferase (EC 2.7.8.-, 2.7.8.7), encoded by Pseudomonas_E_sp._S36_bc31__testmultiplegenomes.RAST.CDS.5929.

Subsystem: Pantothenate and CoA biosynthesis